MetaCyc:photorespiration III in an organism or community that the file does not name
Subsystem of Model Exported from COBRA Toolbox (emilpaulitz/PCM), a genome-scale metabolic model of an organism or community that the file does not name. It holds 19 reactions and 10 genes.

reaction | equation | compartment | EC | gene rule | PMID
D-glycerate:NAD+ 2-oxidoreductase | NADH + Hydroxypyruvate + 0.446751 prot_standard -> Glycerate + NAD+ | chloroplast | 1.1.1.26, 1.1.1.29, 1.1.1.81 | - | -
GCEA kinase | Adenosine 5-triphosphate + Glycerate + 0.334899 prot_G00258 -> Adenosine 5-diphosphate + H+, proton + 3-Phosphoglycerate | chloroplast | 2.7.1.31 | ATTaz_0_1G71420 | -
RuBisCO | O2, oxygen + Ribulose 1,5-bisphosphate + 3 rubisco carboxylation/oxygenation constraint + 1.14905 prot_G00312 + 3.0458 prot_G01711 -> 2 H+, proton + 3-Phosphoglycerate + 2-Phosphoglycolate | chloroplast | 4.1.1.39 | ATTaz_0_CG10450 and ATTaz_0_1G58910 | -
2-phosphoglycolate phosphohydrolase | H2O, water + 2-Phosphoglycolate + 0.0315963 prot_G01555 -> Orthophosphate + Glycolate | chloroplast | 3.1.3.18 | ATTaz_0_5G36570 | -
RuBisCO | O2, oxygen + Ribulose 1,5-bisphosphate + 3 rubisco carboxylation/oxygenation constraint + 1.14932 prot_G01348 + 3.0458 prot_G01677 -> 2 H+, proton + 3-Phosphoglycerate + 2-Phosphoglycolate | chloroplast | 4.1.1.39 | ATTaz_0_CG10660 and ATTaz_0_5G37900 | -
RuBisCO | O2, oxygen + Ribulose 1,5-bisphosphate + 3 rubisco carboxylation/oxygenation constraint + 1.15244 prot_G01434 + 3.0458 prot_G01614 -> 2 H+, proton + 3-Phosphoglycerate + 2-Phosphoglycolate | chloroplast | 4.1.1.39 | ATTaz_0_CG10760 and ATTaz_0_5G37880 | -
RuBisCO | O2, oxygen + Ribulose 1,5-bisphosphate + 3 rubisco carboxylation/oxygenation constraint + 1.15461 prot_G01278 + 3.0458 prot_G01614 -> 2 H+, proton + 3-Phosphoglycerate + 2-Phosphoglycolate | chloroplast | 4.1.1.39 | ATTaz_0_CG10760 and ATTaz_0_5G37890 | -
RuBisCO | O2, oxygen + Ribulose 1,5-bisphosphate + 3 rubisco carboxylation/oxygenation constraint + 1.14932 prot_G01348 + 3.0458 prot_G01614 -> 2 H+, proton + 3-Phosphoglycerate + 2-Phosphoglycolate | chloroplast | 4.1.1.39 | ATTaz_0_CG10760 and ATTaz_0_5G37900 | -
RuBisCO | O2, oxygen + Ribulose 1,5-bisphosphate + 3 rubisco carboxylation/oxygenation constraint + 1.15244 prot_G01434 + 3.0458 prot_G01655 -> 2 H+, proton + 3-Phosphoglycerate + 2-Phosphoglycolate | chloroplast | 4.1.1.39 | ATTaz_0_CG10810 and ATTaz_0_5G37880 | -
RuBisCO | O2, oxygen + Ribulose 1,5-bisphosphate + 3 rubisco carboxylation/oxygenation constraint + 1.15461 prot_G01278 + 3.0458 prot_G01655 -> 2 H+, proton + 3-Phosphoglycerate + 2-Phosphoglycolate | chloroplast | 4.1.1.39 | ATTaz_0_CG10810 and ATTaz_0_5G37890 | -
RuBisCO | O2, oxygen + Ribulose 1,5-bisphosphate + 3 rubisco carboxylation/oxygenation constraint + 1.14932 prot_G01348 + 3.0458 prot_G01655 -> 2 H+, proton + 3-Phosphoglycerate + 2-Phosphoglycolate | chloroplast | 4.1.1.39 | ATTaz_0_CG10810 and ATTaz_0_5G37900 | -
RuBisCO | O2, oxygen + Ribulose 1,5-bisphosphate + 3 rubisco carboxylation/oxygenation constraint + 1.14905 prot_G00312 + 3.0458 prot_G01677 -> 2 H+, proton + 3-Phosphoglycerate + 2-Phosphoglycolate | chloroplast | 4.1.1.39 | ATTaz_0_CG10660 and ATTaz_0_1G58910 | -
RuBisCO | O2, oxygen + Ribulose 1,5-bisphosphate + 3 rubisco carboxylation/oxygenation constraint + 1.14905 prot_G00312 + 3.0458 prot_G01614 -> 2 H+, proton + 3-Phosphoglycerate + 2-Phosphoglycolate | chloroplast | 4.1.1.39 | ATTaz_0_CG10760 and ATTaz_0_1G58910 | -
RuBisCO | O2, oxygen + Ribulose 1,5-bisphosphate + 3 rubisco carboxylation/oxygenation constraint + 1.14905 prot_G00312 + 3.0458 prot_G01655 -> 2 H+, proton + 3-Phosphoglycerate + 2-Phosphoglycolate | chloroplast | 4.1.1.39 | ATTaz_0_CG10810 and ATTaz_0_1G58910 | -
RuBisCO | O2, oxygen + Ribulose 1,5-bisphosphate + 3 rubisco carboxylation/oxygenation constraint + 1.15244 prot_G01434 + 3.0458 prot_G01711 -> 2 H+, proton + 3-Phosphoglycerate + 2-Phosphoglycolate | chloroplast | 4.1.1.39 | ATTaz_0_CG10450 and ATTaz_0_5G37880 | -
RuBisCO | O2, oxygen + Ribulose 1,5-bisphosphate + 3 rubisco carboxylation/oxygenation constraint + 1.15461 prot_G01278 + 3.0458 prot_G01711 -> 2 H+, proton + 3-Phosphoglycerate + 2-Phosphoglycolate | chloroplast | 4.1.1.39 | ATTaz_0_CG10450 and ATTaz_0_5G37890 | -
RuBisCO | O2, oxygen + Ribulose 1,5-bisphosphate + 3 rubisco carboxylation/oxygenation constraint + 1.14932 prot_G01348 + 3.0458 prot_G01711 -> 2 H+, proton + 3-Phosphoglycerate + 2-Phosphoglycolate | chloroplast | 4.1.1.39 | ATTaz_0_CG10450 and ATTaz_0_5G37900 | -
RuBisCO | O2, oxygen + Ribulose 1,5-bisphosphate + 3 rubisco carboxylation/oxygenation constraint + 1.15244 prot_G01434 + 3.0458 prot_G01677 -> 2 H+, proton + 3-Phosphoglycerate + 2-Phosphoglycolate | chloroplast | 4.1.1.39 | ATTaz_0_CG10660 and ATTaz_0_5G37880 | -
RuBisCO | O2, oxygen + Ribulose 1,5-bisphosphate + 3 rubisco carboxylation/oxygenation constraint + 1.15461 prot_G01278 + 3.0458 prot_G01677 -> 2 H+, proton + 3-Phosphoglycerate + 2-Phosphoglycolate | chloroplast | 4.1.1.39 | ATTaz_0_CG10660 and ATTaz_0_5G37890 | -

Genes: ATTaz_0_1G71420, ATTaz_0_5G36570, ATTaz_0_CG10450, ATTaz_0_1G58910, ATTaz_0_CG10660, ATTaz_0_5G37900, ATTaz_0_CG10760, ATTaz_0_5G37880, ATTaz_0_5G37890, ATTaz_0_CG10810